A KEGG organism pathway
Organism: Helicobacter pylori oki898 (Prokaryotes > Bacteria > Campylobacterota > Helicobacter)
Projected from a reference pathway through KEGG orthologs, so not all of it need apply to this organism.
Only part of this genome's gene assignments is listed here.

## Reactions
- Malonyl-CoA + Acyl-carrier protein => Malonyl-[acyl-carrier protein]. Malonyl-CoA + Acyl-carrier protein <=> CoA + Malonyl-[acyl-carrier protein] (R01626, EC 2.3.1.39). Catalysed by [acyl-carrier-protein] S-malonyltransferase: HPOKI898_00745.
- Apo-[acyl-carrier protein] => Acyl-carrier protein. CoA + Apo-[acyl-carrier protein] <=> Adenosine 3',5'-bisphosphate + Acyl-carrier protein (R01625, EC 2.7.8.7). Catalysed by holo-[acyl-carrier protein] synthase: HPOKI898_03000.

The pathway described above: Mycolic acid biosynthesis - Helicobacter pylori oki898
KEGG pathway hpyj00074
Class: Metabolism > Lipid metabolism
